One subsystem of 673.18 (emmamglass/ProbioticsAndWomensHealth), a genome-scale metabolic model of Grimontia hollisae: 19 reactions and 27 genes.
The model file names no subsystems; reactions are grouped by the subsystem or pathway that their identifiers have in BiGG, VMH, KEGG or MetaCyc, so a group may be only a fragment of its pathway.
The model names genes by KEGG entries, such as gho:AL542_06555. These are probably homologs, not this organism's own genes.

1. L-Arogenate hydro-lyase (decarboxylating), EC 4.2.1.51, 4.2.1.91
   Pretyrosine + H+ → H2O + CO2 + L-Phenylalanine  (cytosol)
   Genes: gho:AL542_06555 or bpyr:ABD05_06570 or bot:CIT37_31085 or phn:PAEH1_09625 or abq:ABAZ39_06145 or kma:B9H00_07035

2. Shikimate 5-Dehydrogenase, EC 1.1.1.25, 1.1.1.282
   Shikimate + NADP ⇌ NADPH + H+ + 3-Dehydroshikimate  (cytosol)
   Genes: gho:AL542_09895

3. 3-DEHYDROQUINATE-DEHYDRATASE-RXN, EC 4.2.1.10
   5-Dehydroquinate ⇌ 3-Dehydroshikimate + H2O  (cytosol)
   Genes: gho:AL542_10890

4. ATP:shikimate 3-phosphotransferase, EC 2.7.1.71
   ATP + Shikimate ⇌ ADP + H+ + 3-phosphoshikimate  (cytosol)
   Genes: gho:AL542_08375 or roo:G5S37_04910

5. 3-Phosphoshikimate 1-Carboxyvinyltransferase, EC 2.5.1.19
   3-phosphoshikimate + Phosphoenolpyruvate → 5-O--1-Carboxyvinyl-3-phosphoshikimate + Phosphate  (cytosol)
   Genes: gho:AL542_14745

6. Chorismate Synthase, EC 4.2.3.5
   5-O--1-Carboxyvinyl-3-phosphoshikimate → Phosphate + Chorismate  (cytosol)
   Genes: gho:AL542_05170 or clap:NCTC11466_01257

7. Chorismate Mutase, EC 5.4.99.5
   Chorismate → Prephenate  (cytosol)
   Genes: gho:AL542_06555 or gho:AL542_06560

8. Prephenate Dehydratase, EC 4.2.1.51, 4.2.1.91
   Prephenate + H+ → H2O + CO2 + Phenylpyruvate  (cytosol)
   Genes: gho:AL542_06555 or bpyr:ABD05_06570 or bot:CIT37_31085 or phn:PAEH1_09625 or abq:ABAZ39_06145 or kma:B9H00_07035

9. Prephenate Dehydrogenase, EC 1.3.1.12
   NAD + Prephenate → NADH + CO2 + p-hydroxyphenylpyruvate  (cytosol)
   Genes: gho:AL542_06560

10. L-arogenate:2-oxoglutarate aminotransferase, EC 2.6.1.57, 2.6.1.78
   Oxaloacetate + Pretyrosine ⇌ L-Aspartate + Prephenate  (cytosol)
   Genes: gho:AL542_17950

11. ANS, EC 4.1.3.27
   L-Glutamine + Chorismate → Anthranilate + Pyruvate + L-Glutamate + H+  (cytosol)
   Genes: gho:AL542_03740 or gho:AL542_03745

12. ANPRT, EC 2.4.2.18
   Anthranilate + PRPP → PPi + H+ + N-5-phosphoribosyl-anthranilate  (cytosol)
   Genes: daa:AKL17_1428 or gho:AL542_03750

13. Pra Isomerase, EC 5.3.1.24
   N-5-phosphoribosyl-anthranilate ⇌ 1-(2-carboxyphenylamino)-1-deoxyribulose 5-phosphate  (cytosol)
   Genes: gho:AL542_03755

14. 1-(2-Carboxyphenylamino)-1-deoxy-D-ribulose-5-phosphate, EC 4.1.1.48
   1-(2-carboxyphenylamino)-1-deoxyribulose 5-phosphate + H+ → Indoleglycerol phosphate + H2O + CO2  (cytosol)
   Genes: gho:AL542_03755

15. (1S,2R)-1-C-(Indol-3-Yl)Glycerol 3-Phosphate D-Glyceraldehyde-3-Phosphate-Lyase, EC 4.1.2.8, 4.2.1.20
   Indoleglycerol phosphate ⇌ Glyceraldehyde3-phosphate + indol  (cytosol)
   Genes: gho:AL542_03765 or gho:AL542_03760 or gho:AL542_15240

16. L-Serine hydro-lyase (adding indoleglycerol-phosphate), EC 4.2.1.122, 4.2.1.20
   L-Serine + indol → H2O + L-Tryptophan  (cytosol)
   Genes: gho:AL542_03765 or gho:AL542_03760 or gho:AL542_15240

17. Chorismate Pyruvate-Lyase (Amino-Accepting; Anthranilate-Forming), EC 4.1.3.27
   NH3 + Chorismate → H2O + Pyruvate + H+ + Anthranilate  (cytosol)
   Genes: gho:AL542_03740 or gho:AL542_03745

18. Dahpsyn-Rxn.N, EC 2.5.1.54, 4.1.2.15
   H2O + Phosphoenolpyruvate + D-Erythrose4-phosphate → DAHP + Phosphate  (cytosol)
   Genes: gho:AL542_06565 or gho:AL542_01695 or gho:AL542_17070

19. 3-Dehydroquinate-Synthase-Rxn.D, EC 4.2.3.4
   DAHP → Phosphate + 5-Dehydroquinate  (cytosol)
   Genes: gho:AL542_08370 or roo:G5S37_04910

Subsystem: Phenylalanine, tyrosine and tryptophan biosynthesis